One subsystem of 525381.4 (emmamglass/PATHGENN), a genome-scale metabolic model of Streptococcus pneumoniae TCH8431/19A: 8 reactions and 15 genes.
The model file names no subsystems; reactions are grouped by the subsystem or pathway that their identifiers have in BiGG, VMH, KEGG or MetaCyc, so a group may be only a fragment of its pathway.
The model names genes by KEGG entries, such as snt:SPT_0498. These are probably homologs, not this organism's own genes.

1. Pyruvate Formate Lyase, EC 2.3.1.54
   CoA + Pyruvate <=> Acetyl-CoA + Formate  (cytosol)
   Genes: snt:SPT_0498 or spd:SPD_0235

2. Glyoxalase Ii, EC 3.1.2.6
   (R)-S-Lactoylglutathione + H2O <=> D-Lactate + GSH + H+  (cytosol)
   Genes: phx:KGNDJEFE_00345 or lao:AOX59_05330 or plm:Plim_1183 or spn:SP_1646 or ccb:Clocel_2069

3. (R)-S-Lactoylglutathione methylglyoxal-lyase (isomerizing), EC 4.4.1.5
   (R)-S-Lactoylglutathione <=> 2-Oxopropanal + GSH  (cytosol)
   Genes: spn:SP_0962 or ppi:YSA_06744 or mxe:MYXE_24170

4. ATP:pyruvate, water phosphotransferase, EC 2.7.9.2
   H2O + ATP + Pyruvate => Phosphoenolpyruvate + Phosphate + AMP + 3 H+  (cytosol)
   Genes: dmy:X793_02445

5. Phosphoenolpyruvate Carboxylase, EC 4.1.1.31
   H2O + CO2 + Phosphoenolpyruvate <=> Oxaloacetate + Phosphate + H+  (cytosol)
   Genes: snt:SPT_1111

6. NTP:pyruvate O2-phosphotransferase, EC 2.7.1.40
   NTP + Pyruvate <=> NDP + Phosphoenolpyruvate + H+  (cytosol)
   Genes: snt:SPT_1302

7. Pyruvate:oxygen 2-oxidoreductase (phosphorylating), EC 1.2.3.3
   O2 + Phosphate + Pyruvate + H+ => Acetylphosphate + CO2 + H2O2  (cytosol)
   Genes: spn:SP_0730

8. Acylphosphatase, EC 3.6.1.7
   H2O + Acetylphosphate => Phosphate + Acetate + H+  (cytosol)
   Genes: spd:SPD_1772

Genes: snt:SPT_0498, spd:SPD_0235, phx:KGNDJEFE_00345, lao:AOX59_05330, plm:Plim_1183, spn:SP_1646, ccb:Clocel_2069, dmy:X793_02445, spn:SP_0962, ppi:YSA_06744, mxe:MYXE_24170, spd:SPD_1772, spn:SP_0730, snt:SPT_1111, snt:SPT_1302

Subsystem: Pyruvate metabolism